Fructose and mannose metabolism in an organism or community that the file does not name
Subsystem of Tepidimicrobiaceae_MAG_07_testmultiplegenomes (TheMEMOLab/SalmonMicrobialGenomeAtlas_SMGA), a genome-scale metabolic model of an organism or community that the file does not name. It holds 3 reactions and 3 genes.
The model file names no subsystems; reactions are grouped by the subsystem or pathway that their identifiers have in BiGG, VMH, KEGG or MetaCyc, so a group may be only a fragment of its pathway.

1. D mannose 6 phosphate 1 6 phosphomutase, EC 5.4.2.8
   D-Mannose 6-phosphate <-> D-Mannose 1-phosphate  (cytosol)
   Genes: Tepidimicrobiaceae_MAG_07__testmultiplegenomes.RAST.CDS.2088

2. D Fructose 1 phosphate D glyceraldehyde 3 phosphate lyase, EC 4.1.2.13
   D-Fructose 1-phosphate <-> Dihydroxyacetone phosphate + D-Glyceraldehyde  (cytosol)
   Genes: Tepidimicrobiaceae_MAG_07__testmultiplegenomes.RAST.CDS.3147

3. D sorbitol 6 phosphate NAD 2 oxidoreductase, EC 1.1.1.140
   NAD+ + D-Sorbitol 6-phosphate <-> H+ + NADH + D-Fructose 6-phosphate  (cytosol)
   Genes: Tepidimicrobiaceae_MAG_07__testmultiplegenomes.RAST.CDS.3194

Genes: Tepidimicrobiaceae_MAG_07__testmultiplegenomes.RAST.CDS.2088, Tepidimicrobiaceae_MAG_07__testmultiplegenomes.RAST.CDS.3147, Tepidimicrobiaceae_MAG_07__testmultiplegenomes.RAST.CDS.3194